One subsystem of rc_C_griseus (natJimenez/eukaryo_methods), a genome-scale metabolic model of an organism or community that the file does not name: 27 reactions and 40 genes.
The model file names no subsystems; reactions are grouped by the subsystem or pathway that their identifiers have in BiGG, VMH, KEGG or MetaCyc, so a group may be only a fragment of its pathway.

1. ammonia-dependent carbamoyl-phosphate synthase, EC 6.3.4.16
   ammonium + 2 ATP + hydrogencarbonate => 2 ADP + carbamoyl phosphate + 2 H+ + phosphate  (system)
   Genes: EGV91942.1
   Rhea 18030; KEGG R00149

2. D-aspartate oxidase, EC 1.4.3.15, 1.4.3.1
   D-aspartate + oxygen + H2O => ammonium + hydrogen peroxide + oxaloacetate  (system)
   Genes: EGV98859.1
   Rhea 12513; KEGG R00359

3. aspartate aminotransferase;aspartate transaminase, EC 2.6.1.1
   2-oxoglutarate + L-aspartate <=> L-glutamate + oxaloacetate  (system)
   Genes: EGV94637.1 or EGV99305.1
   Rhea 21827; KEGG R00355

4. L-Aspartic acid:oxygen oxidoreductase (deaminating), EC 1.4.3.2, 1.4.3.16
   L-aspartate + oxygen + H2O <=> ammonia + hydrogen peroxide + oxaloacetate  (system)
   Genes: EGW08146.1 or EGW15000.1 or EGW13431.1
   Rhea 19028; KEGG R00357

5. glutamate decarboxylase;glutamate decarboxylase B;glutamate decarboxylase A, EC 4.1.1.15
   L-glutamate + H+ => 4-aminobutanoate + CO2  (system)
   Genes: EGV95661.1 or EGW12640.1
   Rhea 17786; KEGG R00261

6. 4-aminobutyrate transaminase;gamma-aminobutyrate transaminase;4-aminobutyrate aminotransferase, EC 2.6.1.19
   2-oxoglutarate + 4-aminobutanoate <=> L-glutamate + succinate semialdehyde  (system)
   Genes: EGV96901.1
   Rhea 23355; KEGG R01648

7. L-glutaminemdashD-fructose-6-phosphate aminotransferase;D-glucosamine-6-phosphate synthase;glucosamine:fructose-6-phosphate aminotransferase;glutamine:fructose-6-phosphate amidotransferase;glutaminemdashfructose-6-phosphate transaminase;glucosamine-fructose-6-phosphate aminotransferase, EC 2.6.1.16
   beta-D-fructofuranose 6-phosphate + L-glutamine <=> D-GLUCOSAMINE-6-P + L-glutamate  (system)
   Genes: EGW02878.1 or EGW06922.1
   Rhea 13237; KEGG R00768

8. alanine:2-oxoglutarate aminotransferase;alanine aminotransferase;alanine transaminase;glutamatemdashpyruvate aminotransferase;L-alanine:2-oxoglutarate aminotransferase, EC 2.6.1.2
   2-oxoglutarate + L-alanine <=> L-glutamate + pyruvate  (system)
   Genes: EGV92693.1 or EGW02017.1
   Rhea 19456; KEGG R00258

9. serine--pyruvate aminotransferase;alanine--glyoxylate aminotransferase;alanine:glyoxylate aminotransferase, EC 2.6.1.44
   glyoxylate + L-alanine <=> glycine + pyruvate  (system)
   Genes: EGV92311.1 or EGW03038.1 or EGW10447.1
   Rhea 24248; KEGG R00369

10. glutamine synthetase;L-glutamine synthetase;cytosolic glutamine synthetase, EC 6.3.1.2
   ammonium + ATP + L-glutamate => ADP + L-glutamine + H+ + phosphate  (system)
   Genes: EGV98979.1 or EGW08719.1 or EGW14795.1
   Rhea 16169; KEGG R00253

11. glutaminase;glutaminase B, EC 3.5.1.38, 3.5.1.2
   L-glutamine + H2O => ammonium + L-glutamate  (system)
   Genes: EGW08589.1 or EGW12494.1
   Rhea 15890; KEGG R00256

12. (S)-1-pyrroline-5-carboxylate:NADP+ oxidoreductase, EC 1.2.1.88
   (S)-1-pyrroline-5-carboxylate + NADP+ + 2 H2O <=> L-glutamate + NADPH + H+  (system)
   Genes: EGW05858.1
   Rhea 24885; KEGG R00708

13. citrate:L-glutamate ligase (ADP-forming), EC 6.3.1.17
   ATP + citrate + L-glutamate <=> ADP + beta-Citryl-L-glutamate + phosphoric acid  (system)
   Genes: EGW04146.1
   Rhea 40046; KEGG R10677

14. N-acetyl-L-aspartate:L-glutamate ligase (ADP, N-acetyl-L-aspartyl-L-glutamate-forming), EC 6.3.2.41, 6.3.2.42
   ATP + N-acetyl-L-aspartate + L-glutamate <=> ADP + N-Acetylaspartylglutamate + phosphoric acid  (system)
   Genes: EGW04146.1 or EGV97113.1
   Rhea 40038; KEGG R10678

15. N-acetyl-L-aspartyl-L-glutamate:L-glutamate ligase (ADP, N-acetyl-L-aspartyl-L-glutamyl-L-glutamate-forming), EC 6.3.2.42
   ATP + N-Acetylaspartylglutamate + L-glutamate <=> ADP + N-Acetylaspartylglutamylglutamate + phosphoric acid  (system)
   Genes: EGV97113.1
   KEGG R10693

16. R10688, EC 3.4.17.21
   N-Acetylaspartylglutamylglutamate + H2O <=> N-Acetylaspartylglutamate + L-glutamate  (system)
   Genes: EGW12255.1 or EGV96390.1 or EGW14596.1 or EGW14598.1
   KEGG R10688

17. R10687, EC 3.4.17.21
   N-Acetylaspartylglutamate + H2O <=> N-acetyl-L-aspartate + L-glutamate  (system)
   Genes: EGW12255.1 or EGV96390.1 or EGW14596.1 or EGW14598.1
   KEGG R10687

18. asparagine synthetase;L-aspartate:L-glutamine amido-ligase (AMP-forming), EC 6.3.5.4
   ATP + L-glutamine + L-aspartate + H2O => AMP + L-asparagine + L-glutamate + diphosphate + H+  (system)
   Genes: EGW08354.1
   Rhea 12229; KEGG R00578

19. L-asparaginase, EC 3.5.1.38, 3.5.1.1
   L-asparagine + H2O => ammonium + L-aspartate  (system)
   Genes: EGV94893.1 or EGV94894.1
   Rhea 21017; KEGG R00485

20. arginosuccinate synthetase;argininosuccinate synthase, EC 6.3.4.5
   ATP + L-aspartate + L-citrulline => AMP + L-arginino-succinate + diphosphate + H+  (system)
   Genes: EGW14060.1 or EGW14586.1
   Rhea 10932; KEGG R01954

21. argininosuccinase;argininosuccinate lyase, EC 4.3.2.1
   L-arginino-succinate <=> L-arginine + fumarate  (system)
   Genes: EGW12666.1
   Rhea 24023; KEGG R01086

22. ASPARTATE-N-ACETYLTRANSFERASE-RXN, EC 2.3.1.17
   acetyl-CoA + L-aspartate => CoA + N-acetyl-L-aspartate + H+  (system)
   Genes: EGW00392.1
   Rhea 14165; KEGG R00487

23. succinate semialdehyde dehydrogenase;succinate semialdehyde dehydrogenase (NAD+);succinate-semialdehyde dehydrogenase (NAD+), EC 1.2.1.24
   NAD+ + succinate semialdehyde + H2O => NADH + 2 H+ + succinate  (system)
   Genes: EGV94313.1 or EGW05580.1
   Rhea 13218; KEGG R00713

24. succinate semialdehyde dehydrogenase;succinate-semialdehyde dehydrogenase;succinate-semialdehyde dehydrogenase (NADP+);succinate semialdehyde dehydrogenase (NADP+), EC 1.2.1.79
   NADP+ + succinate semialdehyde + H2O => NADPH + 2 H+ + succinate  (system)
   Genes: EGV94313.1
   Rhea 13214; KEGG R00714

25. 2-oxoglutaramate amidase;2-oxoglutaramate omega-amidase;2-ketoglutaramate amidase, EC 3.5.1.111
   2-oxoglutaramate + H2O => 2-oxoglutarate + ammonium  (system)
   Genes: EGW05887.1 or EGW08555.1
   Evidence: PMID 21288482
   Rhea 32964; KEGG R00269

26. 2-oxosuccinamate deamidase
   2-oxosuccinamate + H2O => ammonium + oxaloacetate  (system)
   Genes: EGW05887.1
   KEGG R00348

27. 1-pyrroline-5-carboxylate dehydrogenase
   (S)-1-pyrroline-5-carboxylate + NAD+ + 2 H2O => L-glutamate + NADH + H+  (system)
   Genes: EGW05858.1
   Rhea 16418; KEGG R00707

Subsystem: Alanine, aspartate and glutamate metabolism